Glycine and Serine Metabolism in an organism or community that the file does not name
Subsystem of iECW_1372 (Elkiscoming/network-science), a genome-scale metabolic model of an organism or community that the file does not name. It holds 14 reactions and 15 genes.

reaction | equation | compartment | EC | gene rule | PMID
D-serine dehydrogenase | D-Serine + NADP+ ⇌ 2-Aminomalonate semialdehyde + NADPH + H+ | cytosol | - | ydfG | -
L-serine dehydrogenase | L-Serine + NADP+ ⇌ 2-Aminomalonate semialdehyde + NADPH + H+ | cytosol | 1.1.1.276 | ydfG | -
Glycerate kinase | (R)-Glycerate + ATP → D-Glycerate 2-phosphate + H+ + ADP | cytosol | 2.7.1.165, 2.7.1.31 | garK | -
N-methyltryptophan oxidase | O2 + H2O + N-Methyltryptophan → Formaldehyde + Hydrogen peroxide + L-Tryptophan | cytosol | 1.5.3.2 | solA | -
Phosphoglycerate dehydrogenase | NAD+ + 3-Phospho-D-glycerate → 3-Phosphohydroxypyruvate + NADH + H+ | cytosol | 1.1.1.95 | serA | -
Phosphoserine transaminase | 3-Phosphohydroxypyruvate + L-Glutamate → 2-Oxoglutarate + O-Phospho-L-serine | cytosol | 2.6.1.52 | serC | -
Phosphoserine phosphatase (L-serine) | O-Phospho-L-serine + H2O → L-Serine + Phosphate | cytosol | 3.1.3.3 | serB | -
Glycine hydroxymethyltransferase, reversible | L-Serine + 5,6,7,8-Tetrahydrofolate ⇌ H2O + 5,10-Methylenetetrahydrofolate + Glycine | cytosol | 2.1.2.1 | glyA | -
Glycine C-acetyltransferase | Glycine + Acetyl-CoA ⇌ CoA + L-2-Amino-3-oxobutanoate | cytosol | 2.3.1.29, 2.3.1.37 | kbl | -
L-serine deaminase | L-Serine → Pyruvate + Ammonium | cytosol | 4.3.1.15, 4.3.1.17, 4.3.1.19 | tdcG or ilvA or sdaB or tnaA | -
Phospho-L-serine phosphatase (periplasmic) | H2O + O-Phospho-L-serine → Phosphate + L-Serine | periplasm | 3.1.3.3 | aphA | -
Sarcosine oxidase | O2 + H2O + Sarcosine → Formaldehyde + Hydrogen peroxide + Glycine | cytosol | 1.5.3.1 | solA | -
D-serine deaminase | D-Serine → Pyruvate + Ammonium | cytosol | 4.3.1.18 | dsdA | -
L-threonine dehydrogenase | L-Threonine + NAD+ → NADH + L-2-Amino-3-oxobutanoate + H+ | cytosol | 1.1.1.103 | tdh | -

Genes: ydfG, glyA, kbl, garK, solA, serA, serC, serB, aphA, dsdA, tdcG, ilvA, sdaB, tnaA, tdh